Pyrimidine metabolism in Corynebacterium aurimucosum (strain ATCC 700975 / DSM 44827 / CN-1)
Subsystem of Path2Models BMID000000141198, a genome-scale metabolic model of Corynebacterium aurimucosum (strain ATCC 700975 / DSM 44827 / CN-1). It holds 52 reactions and 70 genes.
The model assigns no subsystems; reactions are grouped by the KEGG pathway of their KEGG reaction, so a group may be only a fragment of its pathway. Arrows are two-way because the pipeline did not curate directions.

reaction | equation | compartment | EC | gene rule | PMID
ATP:UMP phosphotransferase | UDP + ADP <-> ATP + UMP(2-) | intracellular | 2.7.4.14, 2.7.4.22, 2.7.4.25, 2.7.4.4 | pyrH or cmk or MetaCyc_GMCS_525_MONOMER or MetaCyc_GMCS_1626_MONOMER | -
UMP:diphosphate phospho-alpha-D-ribosyltransferase | uracil + 5-phosphoribosyl diphosphate <-> diphosphate(3-) + UMP(2-) | intracellular | 2.4.2.9 | upp or pyrR or upp or MetaCyc_GMCS_1209_MONOMER | -
Orotidine-5'-phosphate:diphosphate phospho-alpha-D-ribosyl-transferase | orotate + 5-phosphoribosyl diphosphate <-> diphosphate(3-) + orotidine 5'-phosphate(3-) | intracellular | 2.4.2.10 | pyrE or MetaCyc_GMCS_1554_MONOMER | -
orotidine-5'-phosphate carboxy-lyase (UMP-forming) | H(+) + orotidine 5'-phosphate(3-) <-> CO(2) + UMP(2-) | intracellular | 4.1.1.23 | pyrF or MetaCyc_GMCS_289_MONOMER | -
N-Carbamoyl-beta-alanine amidohydrolase | 2 H(+) + H2O + N-carbamoyl-beta-alaninate <-> CO(2) + beta-alanine zwitterion + NH4(+) | intracellular | 3.5.1.6 | MetaCyc_GMCS_124_MONOMER | -
Cytidine aminohydrolase | H(+) + H2O + cytidine <-> NH4(+) + uridine | intracellular | 3.5.4.5 | CAURI_RS09825 or MetaCyc_GMCS_393_MONOMER | -
Deoxycytidine aminohydrolase | H(+) + H2O + 2'-deoxycytidine <-> NH4(+) + 2'-deoxyuridine | intracellular | 3.5.4.14, 3.5.4.5 | CAURI_RS09825 or MetaCyc_GMCS_393_MONOMER | -
deoxyuridine:orthophosphate 2-deoxy-D-ribosyltransferase | 2'-deoxyuridine + phosphate <-> uracil + 2-deoxy-alpha-D-ribose 1-phosphate(2-) | intracellular | 2.4.2.1, 2.4.2.2, 2.4.2.23, 2.4.2.4 | CAURI_RS09820 or MetaCyc_GMCS_392_MONOMER | -
thymidine:phosphate deoxy-alpha-D-ribosyltransferase | thymidine + phosphate <-> thymine + 2-deoxy-alpha-D-ribose 1-phosphate(2-) | intracellular | 2.4.2.2, 2.4.2.4 | CAURI_RS09820 or MetaCyc_GMCS_392_MONOMER | -
uracil hydro-lyase (adding D-ribose 5-phosphate;pseudouridine-5'-phosphate-forming) | H2O + pseudouridine 5'-phosphate(2-) <-> uracil + D-ribose 5-phosphate | intracellular | 3.2.-.-, 4.2.1.70 | CAURI_RS00080 or MetaCyc_GMCS_2213_MONOMER or MetaCyc_GMCS_1625_MONOMER or MetaCyc_GMCS_1323_MONOMER or MetaCyc_GMCS_626_MONOMER | -
5,6-Dihydrouracil:NADP+ oxidoreductase | H(+) + uracil + NADPH <-> NADP(+) + 5,6-dihydrouracil | intracellular | 1.3.1.1, 1.3.1.2 | - | -
5,6-Dihydrouracil amidohydrolase | H2O + 5,6-dihydrouracil <-> H(+) + N-carbamoyl-beta-alaninate | intracellular | 3.5.2.2 | MetaCyc_GMCS_292_MONOMER | -
5,10-methylenetetrahydrofolate,NADPH:dUMP C-methyltransferase | H(+) + (6R)-5,10-methylenetetrahydrofolate + dUMP + NADPH <-> dTMP + NADP(+) + (6S)-5,6,7,8-tetrahydrofolate | intracellular | 2.1.1.148 | thyX or MetaCyc_GMCS_477_MONOMER | -
5,10-Methylenetetrahydrofolate:dUMP C-methyltransferase | (6R)-5,10-methylenetetrahydrofolate + dUMP <-> dTMP + dihydrofolate(2-) | intracellular | 2.1.1.45 | CAURI_RS04195 or MetaCyc_GMCS_2359_MONOMER or MetaCyc_GMCS_2438_MONOMER | -
ATP:dTMP phosphotransferase | dTDP + ADP <-> dTMP + ATP | intracellular | 2.7.4.12, 2.7.4.9 | CAURI_RS03570 or MetaCyc_GMCS_77_MONOMER | -
Thymidylate 5'-phosphohydrolase | H2O + dTMP <-> thymidine + phosphate | intracellular | 3.1.3.35, 3.1.3.5 | CAURI_RS07370 | -
ATP:thymidine 5'-phosphotransferase | H(+) + dTMP + ADP <-> ATP + thymidine | intracellular | 2.7.1.21 | - | -
NADPH:oxidized-thioredoxin oxidoreductase | H(+) + thioredoxin disulfide + NADPH <-> thioredoxin + NADP(+) | intracellular | 1.6.4.5, 1.8.1.9 | trxB or MetaCyc_GMCS_1755_MONOMER | -
2'-Deoxyuridine 5'-diphosphate:oxidized-thioredoxin 2'-oxidoreductase | thioredoxin + UDP <-> thioredoxin disulfide + H2O + dUDP | intracellular | 1.17.4.1 | nrdE or nrdF or nrdF or nrdF or nrdE or MetaCyc_GMCS_1447_MONOMER or MetaCyc_GMCS_1290_MONOMER or MetaCyc_GMCS_403_MONOMER | -
ATP:dUDP phosphotransferase | H(+) + ATP + dUDP <-> dUTP(3-) + ADP | intracellular | 2.7.4.6 | ndk or MetaCyc_GMCS_380_MONOMER | -
dUTP nucleotidohydrolase | H2O + dUTP(3-) <-> H(+) + diphosphate(3-) + dUMP | intracellular | 3.6.1.19, 3.6.1.23 | dut or CAURI_RS04800 or rdgB or MetaCyc_GMCS_2177_MONOMER or MetaCyc_GMCS_1448_MONOMER or MetaCyc_GMCS_446_MONOMER | -
ATP:dUMP phosphotransferase | dUDP + ADP <-> dUMP + ATP | intracellular | 2.7.4.14, 2.7.4.22, 2.7.4.25, 2.7.4.4, 2.7.4.9, 2.7.4.- | CAURI_RS03570 | -
ATP:deoxyuridine 5'-phosphotransferase | H(+) + dUMP + ADP <-> ATP + 2'-deoxyuridine | intracellular | 2.7.1.21, 2.7.1.76 | - | -
UTP:RNA uridylyltransferase | diphosphate(3-) + A 3'-phosphopolynucleotide <-> UTP (3-) + A 3'-phosphopolynucleotide | intracellular | 2.7.7.48, 2.7.7.52, 2.7.7.6 | rpoB or CAURI_RS02025 or CAURI_RS02395 or rpoZ | -
polyribonucleotide:phosphate uridylyltransferase | UDP + A 3'-phosphopolynucleotide <-> A 3'-phosphopolynucleotide + phosphate | intracellular | 2.7.7.8 | CAURI_RS07955 | -
CTP:RNA cytidylyltransferase (DNA-directed) | A 3'-phosphopolynucleotide + CTP(3-) <-> diphosphate(3-) + A 3'-phosphopolynucleotide | intracellular | 2.7.7.48, 2.7.7.6 | rpoB or CAURI_RS02025 or CAURI_RS02395 or rpoZ | -
polyribonucleotide:phosphate cytidylyltransferase | CDP + A 3'-phosphopolynucleotide <-> A 3'-phosphopolynucleotide + phosphate | intracellular | 2.7.7.8 | CAURI_RS07955 | -
Deoxycytidine triphosphate:DNA deoxynucleotidyltransferase (DNA-directed) | diphosphate(3-) + DNA <-> dCTP(3-) + DNA | intracellular | 2.7.7.7 | dnaN or CAURI_RS01045 or CAURI_RS01070 or CAURI_RS01340 or CAURI_RS05775 or CAURI_RS05940 or polA or CAURI_RS08515 or dnaE or holA | -
ATP:dCDP phosphotransferase | H(+) + ATP + dCDP <-> dCTP(3-) + ADP | intracellular | 2.7.4.6 | ndk | -
dCTP aminohydrolase | H(+) + H2O + dCTP(3-) <-> NH4(+) + dUTP(3-) | intracellular | 3.5.4.13, 3.5.4.14 | MetaCyc_GMCS_1860_MONOMER | -
dCTP nucleotidohydrolase | H2O + dCTP(3-) <-> H(+) + diphosphate(3-) + dCMP(2-) | intracellular | 3.6.1.12 | - | -
ATP:dCMP phosphotransferase | dCDP + ADP <-> dCMP(2-) + ATP | intracellular | 2.7.4.14, 2.7.4.25, 2.7.4.- | cmk or MetaCyc_GMCS_1626_MONOMER | -
2'-Deoxycytidine 5'-monophosphate phosphohydrolase | H2O + dCMP(2-) <-> 2'-deoxycytidine + phosphate | intracellular | 3.1.3.-, 3.1.3.5 | CAURI_RS07370 | -
dCDP nucleotidohydrolase | H2O + dCDP <-> H(+) + dCMP(2-) + phosphate | intracellular | 3.6.1.12, 3.6.1.15, 3.6.1.19, 3.6.1.6, 3.6.1.9 | cmk | -
deoxythymidine triphosphate:DNA deoxynucleotidyltransferase (DNA-directed) | diphosphate(3-) + DNA <-> dTTP(3-) + DNA | intracellular | 2.7.7.7 | dnaN or CAURI_RS01045 or CAURI_RS01070 or CAURI_RS01340 or CAURI_RS05775 or CAURI_RS05940 or polA or CAURI_RS08515 or dnaE or holA | -
ATP:dTDP phosphotransferase | H(+) + dTDP + ATP <-> dTTP(3-) + ADP | intracellular | 2.7.4.6 | ndk | -
Uridine triphosphate pyrophosphohydrolase | H(+) + diphosphate(3-) + UMP(2-) <-> UTP (3-) + H2O | intracellular | 3.1.3.31, 3.1.4.1, 3.6.1.19, 3.6.1.23, 3.6.1.8, 3.6.1.9 | CAURI_RS04800 or rdgB | -
ATP:UDP phosphotransferase | H(+) + UDP + ATP <-> UTP (3-) + ADP | intracellular | 2.7.4.6 | ndk or MetaCyc_GMCS_380_MONOMER | -
UTP:L-glutamine amido-ligase (ADP-forming) | 2 H(+) + CTP(3-) + ADP + L-glutamate + phosphate <-> UTP (3-) + H2O + ATP + L-glutamine zwitterion | intracellular | 6.3.4.2 | - | -
hydrogen-carbonate:L-glutamine amido-ligase (ADP-forming, carbamate-phosphorylating) | H2O + 2 ATP + L-glutamine zwitterion + bicarbonate <-> 2 H(+) + carbamoyl phosphate(2-) + 2 ADP + L-glutamate + phosphate | intracellular | 6.3.5.5 | carA or carB or MetaCyc_GMCS_290_MONOMER or MetaCyc_GMCS_291_MONOMER | -
carbamoyl-phosphate:L-aspartate carbamoyltransferase | H(+) + N-carbamoyl-L-aspartate(2-) + phosphate <-> carbamoyl phosphate(2-) + L-aspartate(1-) | intracellular | 2.1.3.2 | CAURI_RS06150 or MetaCyc_GMCS_293_MONOMER | -
2'-Deoxycytidine diphosphate:oxidized-thioredoxin 2'-oxidoreductase | thioredoxin + CDP <-> thioredoxin disulfide + H2O + dCDP | intracellular | 1.17.4.1 | nrdE or nrdF or nrdF or nrdF or nrdE or MetaCyc_GMCS_1447_MONOMER or MetaCyc_GMCS_1290_MONOMER or MetaCyc_GMCS_403_MONOMER | -
Uridine 5'-monophosphate phosphohydrolase | H2O + UMP(2-) <-> uridine + phosphate | intracellular | 3.1.3.1, 3.1.3.2, 3.1.3.25, 3.1.3.31, 3.1.3.5, 3.1.4.16 | CAURI_RS07370 | -
(S)-dihydroorotate:fumarate oxidoreductase | orotate + succinate(2-) <-> (S)-dihydroorotate + fumarate(2-) | intracellular | 1.3.98.1 | CAURI_RS06515 or MetaCyc_GMCS_2514_MONOMER | -
(S)-dihydroorotate amidohydrolase | H2O + (S)-dihydroorotate <-> H(+) + N-carbamoyl-L-aspartate(2-) | intracellular | 3.5.2.3 | CAURI_RS06155 or MetaCyc_GMCS_292_MONOMER | -
(S)-dihydroorotate:quinone oxidoreductase | orotate + a quinol <-> a quinone + (S)-dihydroorotate | intracellular | 1.3.5.2 | CAURI_RS06515 | -
(S)-dihydroorotate:NAD+ oxidoreductase | H(+) + NADH(2-) + orotate <-> (S)-dihydroorotate + NAD(+) | intracellular | 1.3.1.14, 1.3.3.2, 1.3.99.11 | CAURI_RS06515 or MetaCyc_GMCS_2514_MONOMER | -
Cytidine-5'-monophosphate phosphohydrolase | H2O + CMP <-> cytidine + phosphate | intracellular | 3.1.3.1, 3.1.3.2, 3.1.3.5 | CAURI_RS07370 | -
ATP:pseudouridine 5'-phosphotransferase | H(+) + pseudouridine 5'-phosphate(2-) + ADP <-> ATP + pseudouridine | intracellular | 2.7.1.83 | - | -
ATP:CDP phosphotransferase | H(+) + CDP + ATP <-> CTP(3-) + ADP | intracellular | 2.7.4.3, 2.7.4.6 | ndk | -
CTP phosphohydrolase | H2O + CTP(3-) <-> H(+) + CDP + phosphate | intracellular | 3.1.3.2, 3.1.3.8, 3.1.4.16, 3.1.4.37, 3.6.1.15, 3.6.1.28, 3.6.1.3, 3.6.1.5, 3.6.1.6, 3.6.1.9, 3.6.3.44, 3.6.4.1, 3.6.4.12, 3.6.4.13, 3.6.4.2, 3.6.4.8, 3.6.4.9 | - | -
ATP:CMP phosphotransferase | CDP + ADP <-> ATP + CMP | intracellular | 2.7.4.14, 2.7.4.25, 2.7.4.3 | cmk or MetaCyc_GMCS_1626_MONOMER | -

Genes: nrdE, nrdF, MetaCyc_GMCS_1447_MONOMER, MetaCyc_GMCS_1290_MONOMER, MetaCyc_GMCS_403_MONOMER, pyrH, cmk, MetaCyc_GMCS_525_MONOMER, MetaCyc_GMCS_1626_MONOMER, thyX, MetaCyc_GMCS_477_MONOMER, carA, carB, MetaCyc_GMCS_290_MONOMER, MetaCyc_GMCS_291_MONOMER, CAURI_RS06150, MetaCyc_GMCS_293_MONOMER, CAURI_RS06155, MetaCyc_GMCS_292_MONOMER, CAURI_RS06515, MetaCyc_GMCS_2514_MONOMER, pyrE, MetaCyc_GMCS_1554_MONOMER, CAURI_RS07955, rpoB, CAURI_RS02025, CAURI_RS02395, rpoZ, ndk, MetaCyc_GMCS_380_MONOMER, upp, pyrR, MetaCyc_GMCS_1209_MONOMER, CAURI_RS07370, CAURI_RS09825, MetaCyc_GMCS_393_MONOMER, trxB, MetaCyc_GMCS_1755_MONOMER, dnaN, CAURI_RS01045, CAURI_RS01070, CAURI_RS01340, CAURI_RS05775, CAURI_RS05940, polA, CAURI_RS08515, dnaE, holA, dut, CAURI_RS04800, rdgB, MetaCyc_GMCS_2177_MONOMER, MetaCyc_GMCS_1448_MONOMER, MetaCyc_GMCS_446_MONOMER, CAURI_RS03570, CAURI_RS09820, MetaCyc_GMCS_392_MONOMER, CAURI_RS04195, MetaCyc_GMCS_2359_MONOMER, MetaCyc_GMCS_2438_MONOMER, MetaCyc_GMCS_77_MONOMER, pyrF, MetaCyc_GMCS_289_MONOMER, CAURI_RS00080, MetaCyc_GMCS_2213_MONOMER, MetaCyc_GMCS_1625_MONOMER, MetaCyc_GMCS_1323_MONOMER, MetaCyc_GMCS_626_MONOMER, MetaCyc_GMCS_124_MONOMER, MetaCyc_GMCS_1860_MONOMER